One subsystem of Arabidopsis (sysbiolux/ISB705MetabolicNetworkModeling), a genome-scale metabolic model of Arabidopsis thaliana: 4 reactions and 4 genes.
The model file names no subsystems; reactions are grouped by the subsystem or pathway that their identifiers have in BiGG, VMH, KEGG or MetaCyc, so a group may be only a fragment of its pathway.

reaction | equation | compartment | EC | gene rule | PMID
gamma-glutamyltranspeptidase family protein | 3-Cyano-L-alanine + L-Glutamate_x => H2O_x + gamma-Glutamyl-beta-cyanoalanine | several | - | GGT1 [AT4G39640] | -
nitrilase 2 (NIT2) | 2 H2O_x + gamma-Amino-gamma-cyanobutanoate => Glutamate + NH3_p | several | - | NIT2 [AT3G44300] or NIT3 [AT3G44320] or NIT4 [AT5G22300] | -
gamma-glutamyltranspeptidase family protein | 3-Cyano-L-alanine + Glutamate => CO2 + H2O_x + gamma-Glutamyl-beta-aminopropiononitrile | several | - | GGT1 [AT4G39640] | -
nitrilase 2 (NIT2) | 2 H2O_x + alpha-Aminopropiononitrile => Alanine + NH3_p | several | - | NIT2 [AT3G44300] or NIT3 [AT3G44320] or NIT4 [AT5G22300] | -

Genes: NIT2, NIT3, NIT4, GGT1

Subsystem: Cyanoamino acid metabolism